One subsystem of AGORA2 Gea obscuriglobus UQM 2246, a genome-scale metabolic model of Gea obscuriglobus UQM 2246, version 2.01: 4 reactions and 4 genes.
Reactions are grouped by the subsystem they have in other AGORA2 strains.

1. Aminobutyraldehyde Dehydrogenase, EC 1.2.1.-, 1.2.1.19, 1.2.1.3
   4-Aminobutanal + Water + Nicotinamide adenine dinucleotide => 4-Aminobutanoate + 2 proton + Nicotinamide adenine dinucleotide - reduced  (cytoplasm)
   Genes: GEMOB_RS14410 or GEMOB_RS02800 or GEMOB_RS35315

2. 4-Aminobutyraldehyde:nad[c]+ oxidoreductase, EC 1.2.1.3
   4-Aminobutanal + Water + Nicotinamide adenine dinucleotide phosphate <=> 4-Aminobutanoate + 2 proton + Nicotinamide adenine dinucleotide phosphate - reduced  (cytoplasm)
   Genes: GEMOB_RS14410 or GEMOB_RS35315 or GEMOB_RS02800

3. Aspartate 1-Decarboxylase, EC 4.1.1.11, 4.1.1.15
   L-aspartate + proton => beta-alanine + Carbon dioxide  (cytoplasm)
   Genes: GEMOB_RS05550

4. Beta-Aminopropion Aldehyde:NAD+ Oxidoreductase
   beta-Aminopropion aldehyde + Water + Nicotinamide adenine dinucleotide => beta-alanine + 2 proton + Nicotinamide adenine dinucleotide - reduced  (cytoplasm)
   Genes: GEMOB_RS02800 or GEMOB_RS35315 or GEMOB_RS14410

Subsystem: Beta-alanine metabolism